One subsystem of AGORA2 Streptococcus pneumoniae NP112, a genome-scale metabolic model of Streptococcus pneumoniae NP112, version 2.01: 4 reactions and 2 genes.

1. L-Glutamate 5-Semialdehyde Dehydratase (Spontaneous)
   L-Glutamate 5-semialdehyde -> 1-Pyrroline-5-carboxylate + H2O + H+  (cytosol)
   Rhea 28237; KEGG R03314; MetaNetX MNXR99897

2. ornithine carbamoyltransferase, EC 2.1.3.3
   Carbamoyl phosphate + Ornithine <-> L-citrulline + H+ + phosphate  (cytosol)
   Genes: 760882.3.2034_21.peg
   MetaNetX MNXR51003

3. Ornithine Decarboxylase, EC 4.1.1.17
   H+ + Ornithine -> CO2 + Putrescine  (cytosol)
   Rhea 22967; KEGG R00670; MetaNetX MNXR102209

4. Spermidine Synthase, EC 2.5.1.16
   S-Adenosylmethioninamine + Putrescine -> 5-Methylthioadenosine + H+ + Spermidine  (cytosol)
   Genes: SPAR141_RS07160
   KEGG R01920; MetaNetX MNXR95860

Genes: 760882.3.2034_21.peg, SPAR141_RS07160

Subsystem: Urea cycle